One subsystem of AGORA 1.03 Haemophilus haemolyticus M19501, a genome-scale metabolic model of Haemophilus haemolyticus M19501: 30 reactions and 19 genes.

1. 3-deoxy-D-manno-octulosonic-acid 8-phosphate synthease, reversible
   D-Arabinose 5-phosphate + Water + Phosphoenolpyruvate ⇌ 3-Deoxy-D-manno-octulosonate 8-phosphate + hydrogenphosphate  (cytosol)
   Genes: g.23309.CDS.1780

2. 3-deoxy-manno-octulosonate-8-phosphatase, EC 3.1.3.45
   Water + 3-Deoxy-D-manno-octulosonate 8-phosphate → 3-Deoxy-D-manno-2-octulosonate + hydrogenphosphate  (cytosol)
   Genes: g.23309.CDS.1085

3. 3-deoxy-manno-octulosonate cytidylyltransferase, EC 2.7.7.38
   CTP + 3-Deoxy-D-manno-2-octulosonate → CMP-3-deoxy-D-manno-octulosonate + Diphosphate  (cytosol)
   Genes: g.23309.CDS.356 or g.23309.CDS.473

4. 3-deoxy-D-manno-octulosonic acid transferase
   CMP-3-deoxy-D-manno-octulosonate + KDO-lipid IV(A) ⇌ CMP + proton + KDO(2)-lipid IV(A)  (cytosol)
   Genes: g.23309.CDS.309

5. Endotoxin Synthesis (lauroyl transferase), EC 2.3.1.241
   Dodecanoyl-ACP (n-C12:0ACP) + KDO(2)-lipid IV(A) → acyl carrier protein + KDO(2)-lipid IV(A) with laurate  (cytosol)
   Genes: g.23309.CDS.1239

6. Endotoxin Synthesis (myristoyl transferase), EC 2.3.1.243
   KDO(2)-lipid IV(A) with laurate + Myristoyl-ACP (n-C14:0ACP) → acyl carrier protein + KDO(2)-lipid (A)  (cytosol)
   Genes: g.23309.CDS.583

7. heptosyltransferase I (LPS core synthesis), EC 2.4
   ADP-L-glycero-D-manno-heptose + KDO(2)-lipid (A) → ADP + proton + heptosyl-kdo2-lipidA  (cytosol)
   Genes: g.23309.CDS.1078 or g.23309.CDS.1323

8. heptosyltransferase II (LPS core synthesis), EC 2
   ADP-L-glycero-D-manno-heptose + heptosyl-kdo2-lipidA → ADP + proton + heptosyl-heptosyl-kdo2-lipidA  (cytosol)
   Genes: g.23309.CDS.1495 or g.23309.CDS.1122 or g.23309.CDS.525

9. LPS heptose kinase I (LPS core synthesis)
   ATP + heptosyl-heptosyl-kdo2-lipidA → ADP + proton + phospho-heptosyl-heptosyl-kdo2-lipidA  (cytosol)
   Genes: unknown gene

10. heptosyltransferase III (LPS core synthesis)
   ADP-L-glycero-D-manno-heptose + phospho-heptosyl-heptosyl-kdo2-lipidA → ADP + proton + heptosyl-phospho-heptosyl-heptosyl-kdo2-lipidA  (cytosol)
   Genes: unknown gene

11. LPS heptose kinase II (LPS core synthesis)
   ATP + heptosyl-phospho-heptosyl-heptosyl-kdo2-lipidA → ADP + proton + phospho-heptosyl-phospho-heptosyl-heptosyl-kdo2-lipidA  (cytosol)
   Genes: unknown gene

12. 3-deoxy-D-manno-octulosonic acid transferase III (LPS core biosynthesis)
   CMP-3-deoxy-D-manno-octulosonate + phospho-heptosyl-phospho-heptosyl-heptosyl-kdo2-lipidA → CMP + proton + kdo-phospho-heptosyl-phospho-heptosyl-heptosyl-kdo2-lipidA  (cytosol)
   Genes: unknown gene

13. rhamnosyltransferase I (LPS core biosynthesis)
   dTDP-L-rhamnose + kdo-phospho-heptosyl-phospho-heptosyl-heptosyl-kdo2-lipidA → dTDP + proton + inner core oligosaccharide lipid A (E coli)  (cytosol)
   Genes: unknown gene

14. glucosyltransferase I (LPS core synthesis)
   inner core oligosaccharide lipid A (E coli) + UDPglucose → glucosyl-inner core oligosaccharide lipid A + proton + UDP  (cytosol)
   Genes: unknown gene

15. galactosyltransferase I (LPS core synthesis)
   glucosyl-inner core oligosaccharide lipid A + UDPglucose → galactosyl-glucosyl-inner core oligosaccharide lipid A + proton + UDP  (cytosol)
   Genes: unknown gene

16. glucosyltransferase II (LPS core synthesis)
   galactosyl-glucosyl-inner core oligosaccharide lipid A + UDPglucose → glucosyl-galactosyl-glucosyl-inner core oligosaccharide lipid A + proton + UDP  (cytosol)
   Genes: unknown gene

17. glucosyltransferase III (LPS core synthesis)
   glucosyl-galactosyl-glucosyl-inner core oligosaccharide lipid A + UDPglucose → glucosyl-glucosyl-galactosyl-glucosyl-inner core oligosaccharide lipid A + proton + UDP  (cytosol)
   Genes: unknown gene

18. heptosyltransferase IV (LPS core synthesis), EC 2.4.1.56
   ADP-L-glycero-D-manno-heptose + glucosyl-glucosyl-galactosyl-glucosyl-inner core oligosaccharide lipid A → ADP + core oligosaccharide lipid A + proton  (cytosol)
   Genes: unknown gene

19. 3-deoxy-D-manno-octulosonic acid transferase, EC 2.4.99.12
   CMP-3-deoxy-D-manno-octulosonate + 2,3,23-Tetrakis(beta-hydroxymyristoyl)-D-glucosaminyl-1,6-beta-D-glucosamine 1,4-bisphosphate → CMP + proton + KDO-lipid IV(A)  (cytosol)
   Genes: g.23309.CDS.309

20. sedoheptulose 7-phosphate isomerase (reversible)
   Sedoheptulose 7-phosphate ⇌ D-Glycero-D-manno-heptose 7-phosphate  (cytosol)
   Genes: unknown gene

21. D-glycero-D-manno-heptose 7-phosphate kinase
   ATP + D-Glycero-D-manno-heptose 7-phosphate → ADP + D-Glycero-D-manno-heptose 1,7-bisphosphate + proton  (cytosol)
   Genes: unknown gene

22. D-glycero-D-manno-heptose 1,7-bisphosphate phosphatase
   D-Glycero-D-manno-heptose 1,7-bisphosphate + Water → D-Glycero-D-manno-heptose 1-phosphate + hydrogenphosphate  (cytosol)
   Genes: g.23309.CDS.1146

23. D-glycero-D-manno-hepose 1-phosphate adenyltransferase, EC 2.7.7.70
   ATP + D-Glycero-D-manno-heptose 1-phosphate + proton → ADP-D-glycero-D-manno-heptose + Diphosphate  (cytosol)
   Genes: unknown gene

24. ADP-D-glycero-D-manno-heptose epimerase, EC 5.1.3.20
   ADP-D-glycero-D-manno-heptose → ADP-L-glycero-D-manno-heptose  (cytosol)
   Genes: g.23309.CDS.1307

25. dTDP-4-dehydrorhamnose reductase, reversible
   dTDP-4-dehydro-6-deoxy-L-mannose(2-) + proton + Nicotinamide adenine dinucleotide phosphate - reduced ⇌ dTDP-L-rhamnose + Nicotinamide adenine dinucleotide phosphate  (cytosol)
   Genes: unknown gene

26. UDP-3-O-acetylglucosamine deacetylase, EC 3.5.1.108
   Water + UDP-3-O-(3-hydroxytetradecanoyl)-N-acetylglucosamine → acetate + UDP-3-O-(3-hydroxytetradecanoyl)-D-glucosamine  (cytosol)
   Genes: g.23309.CDS.191

27. UDP-3-O-(3-hydroxymyristoyl)glucosamine acyltransferase, EC 2.3.1.191
   (R)-3-Hydroxytetradecanoyl-[acyl-carrier protein] + UDP-3-O-(3-hydroxytetradecanoyl)-D-glucosamine → acyl carrier protein + proton + UDP-2,3-bis(3-hydroxytetradecanoyl)glucosamine  (cytosol)
   Genes: g.23309.CDS.932

28. Lipid A disaccaride synthase, EC 2.4.1.182
   2,3-Bis(3-hydroxytetradecanoyl)-beta-D-glucosaminyl 1-phosphate + UDP-2,3-bis(3-hydroxytetradecanoyl)glucosamine → proton + Lipid A Disaccharide + UDP  (cytosol)
   Genes: g.23309.CDS.1026

29. Tetraacyldisaccharide 4kinase, EC 2.7.1.130
   ATP + Lipid A Disaccharide → ADP + proton + 2,3,23-Tetrakis(beta-hydroxymyristoyl)-D-glucosaminyl-1,6-beta-D-glucosamine 1,4-bisphosphate  (cytosol)
   Genes: g.23309.CDS.132

30. UDP-sugar hydrolase, EC 3.6.1.54
   Water + UDP-2,3-bis(3-hydroxytetradecanoyl)glucosamine → 2 proton + 2,3-Bis(3-hydroxytetradecanoyl)-beta-D-glucosaminyl 1-phosphate + UMP  (cytosol)
   Genes: g.23309.CDS.1155

Subsystem: Lipopolysaccharide biosynthesis